Vitamin B2 metabolism in Enterococcus casseliflavus ATCC 12755
Subsystem of AGORA2 Enterococcus casseliflavus ATCC 12755, a genome-scale metabolic model of Enterococcus casseliflavus ATCC 12755, version 2.01. It holds 12 reactions and 13 genes.

1. 3,4-Dihydroxy-2-butanone-4-phosphate synthase, EC 4.1.99.12
   D-ribulose 5-phosphate(2-) => 3,4-dihydroxy-2-butanone 4-phosphate + Formate + H+  (cytosol)
   Genes: 888066.3.3041_6.peg

2. riboflavin synthase, EC 2.5.1.9
   4-(1-D-Ribitylamino)-5-aminouracil + 3,4-dihydroxy-2-butanone 4-phosphate => 6,7-Dimethyl-8-(1-D-ribityl)lumazine + 2 H2O + phosphate  (cytosol)
   Genes: 888066.3.3042_8.peg

3. riboflavin synthase, EC 2.5.1.9
   2 6,7-Dimethyl-8-(1-D-ribityl)lumazine => 4-(1-D-Ribitylamino)-5-aminouracil + Riboflavin  (cytosol)
   Genes: 888066.3.3040_10.peg

4. Riboflavin Kinase, EC 2.7.1.26
   ATP + Riboflavin => ADP + FMN + H+  (cytosol)
   Genes: 888066.3.1116_17_19.peg

5. FMN Adenylyltransferase, EC 2.7.7.2
   ATP + FMN + H+ => FAD + Diphosphate  (cytosol)
   Genes: 888066.3.1116_17_19.peg

6. Ferroxidase, EC 1.16.3.1
   4 Fe2+ + 4 H+ + O2 => 4 Fe3+ + 2 H2O  (cytosol)
   Genes: g.3600.peg.2970 or g.3600.peg.2400 or g.3600.peg.2091

7. GTP cyclohydrolase II, EC 3.5.4.25
   GTP + 3 H2O => 2,5-Diamino-6-hydroxy-4-(5-phosphoribosylamino)-pyrimidine + Formate + 2 H+ + Diphosphate  (cytosol)
   Genes: 888066.3.3041_6.peg

8. diaminohydroxyphosphoribosylaminopyrimidine deaminase, EC 3.5.4.26
   2,5-Diamino-6-hydroxy-4-(5-phosphoribosylamino)-pyrimidine + H2O + H+ => 5-Amino-6-(5-phosphoribosylamino)uracil + Ammonium  (cytosol)
   Genes: (g.3600.peg.2401 and g.3600.peg.2401) or g.3600.peg.1230

9. 5-amino-6-(5-phosphoribosylamino)uracil reductase, EC 1.1.1.193
   5-Amino-6-(5-phosphoribosylamino)uracil + H+ + NADPH => 5-Amino-6-(5-phosphoribitylamino)uracil + NADP+  (cytosol)
   Genes: 888066.3.3039_2_5.peg

10. GTP cyclohydrolase II (25drapp), EC 3.5.4.25
   GTP + 3 H2O => 2,5-Diamino-6-(ribosylamino)-4-(3H)-pyrimidinone 5-phosphate + Formate + 2 H+ + Diphosphate  (cytosol)
   Genes: 888066.3.peg.3041

11. diaminohydroxyphosphoribosylaminopryrimidine deaminase (25drapp), EC 3.5.4.26
   2,5-Diamino-6-(ribosylamino)-4-(3H)-pyrimidinone 5-phosphate + H2O + H+ => 5-Amino-6-(5-phosphoribosylamino)uracil + Ammonium  (cytosol)
   Genes: 888066.3.3039_2_5.peg

12. GTP diphosphokinase, EC 2.7.6.5
   ATP + GTP => AMP + Guanosine 3-diphosphate 5-triphosphate + H+  (cytosol)
   Genes: g.3600.peg.2078 or g.3600.peg.1010

Genes: 888066.3.3039_2_5.peg, 888066.3.3041_6.peg, g.3600.peg.2401, g.3600.peg.1230, g.3600.peg.2970, g.3600.peg.2400, g.3600.peg.2091, 888066.3.1116_17_19.peg, 888066.3.peg.3041, g.3600.peg.2078, g.3600.peg.1010, 888066.3.3042_8.peg, 888066.3.3040_10.peg